Metabolic pathways - Saccharomyces cerevisiae (budding yeast) (part 5 of 8)
KEGG pathway sce01100
Organism: Saccharomyces cerevisiae (budding yeast) (Eukaryotes > Fungi > Ascomycetes > Saccharomycetes)

Triacylglycerol biosynthesis (module M00089, partly present)
Step 1: sn-Glycerol 3-phosphate <=> 1-Acyl-sn-glycerol 3-phosphate. sn-Glycerol 3-phosphate + Acyl-CoA <=> 1-Acyl-sn-glycerol 3-phosphate + CoA (R00851, EC 2.3.1.15). Catalysed by glycerol-3-phosphate O-acyltransferase / dihydroxyacetone phosphate acyltransferase: SCT1 (YBL011W), GPT2 (YKR067W).
Step 2: 1-Acyl-sn-glycerol 3-phosphate <=> Phosphatidate. Phosphatidate + CoA <=> 1-Acyl-sn-glycerol 3-phosphate + Acyl-CoA (R02241, EC 2.3.1.51). Catalysed by lysophosphatidate acyltransferase: SLC1 (YDL052C); lysophospholipid acyltransferase: ALE1 (YOR175C); TAG lipase / steryl ester hydrolase / phospholipase A2 / LPA acyltransferase: TGL4, TGL5; 1-acylglycerol-3-phosphate O-acyltransferase: LOA1 (YPR139C).
Step 3: Phosphatidate <=> 1,2-Diacyl-sn-glycerol. Phosphatidate + H2O <=> 1,2-Diacyl-sn-glycerol + Orthophosphate (R02239, EC 3.1.3.4). Catalysed by phosphatidate phosphatase LPIN: PAH1 (YMR165C).
Step 4: 1,2-Diacyl-sn-glycerol <=> Triacylglycerol. Reaction R02251. No gene is listed for this step.

GPI-anchor remodeling (module M00983, partly present)
Step 1: C22970 <=> C22971. C22970 + H2O <=> C22971 + Hexadecanoic acid (R13398, EC 3.-.-.-). Catalysed by GPI inositol-deacylase: BST1 (YFL025C).
Step 2: C22971 <=> C22963. C22971 + H2O <=> C22963 + Ethanolamine phosphate (R13399, EC 3.1.-.-). Catalysed by ethanolamine phosphate phosphodiesterase: CDC1 (YDR182W), TED1 (YIL039W).
Step 3: C22963 <=> C22964. C22963 + H2O <=> C22964 + Unsaturated fatty acid (R13394, EC 3.1.1.-). Catalysed by post-GPI attachment to proteins factor 3: PER1 (YCR044C).
Step 4: C22964 <=> C22965. Reaction R13396. No gene is listed for this step.

Glutathione biosynthesis, glutamate => glutathione (module M00118, partly present)
Step 1: L-Glutamate <=> gamma-L-Glutamyl-L-cysteine. ATP + L-Glutamate + L-Cysteine <=> ADP + Orthophosphate + gamma-L-Glutamyl-L-cysteine (R00894, EC 6.3.2.2). Catalysed by glutamate---cysteine ligase catalytic subunit: GSH1 (YJL101C).
Step 2: gamma-L-Glutamyl-L-cysteine <=> Glutathione. ATP + gamma-L-Glutamyl-L-cysteine + Glycine <=> ADP + Orthophosphate + Glutathione (R00497, EC 6.3.2.3). Catalysed by glutathione synthase: GSH2 (YOL049W).

Guanine ribonucleotide degradation, GMP => Urate (module M00959, partly present)
Step 1: GMP <=> Guanosine. Reaction R01227. No gene is listed for this step.
Step 2: Guanosine <=> Guanine. Guanosine + Orthophosphate <=> Guanine + alpha-D-Ribose 1-phosphate (R02147, EC 2.4.2.1). Catalysed by purine-nucleoside phosphorylase: PNP1 (YLR209C).
Step 3: Guanine <=> Xanthine. Guanine + H2O <=> Xanthine + Ammonia (R01676, EC 3.5.4.3). Catalysed by guanine deaminase: GUD1 (YDL238C).
Step 4: Xanthine <=> Urate. Reaction R02103 or R02107. No gene is listed for this step.

Further reactions
- trans-Hex-2-enoyl-CoA <=> Hexanoyl-CoA. trans-Hex-2-enoyl-CoA + NADPH + H+ <=> Hexanoyl-CoA + NADP+ (R06985, EC 1.3.1.38). Catalysed by mitochondrial enoyl-[acyl-carrier protein] reductase / trans-2-enoyl-CoA reductase: ETR1.
- trans-Oct-2-enoyl-CoA <=> Octanoyl-CoA. Octanoyl-CoA + NADP+ <=> trans-Oct-2-enoyl-CoA + NADPH + H+ (R03776, EC 1.3.1.38). Catalysed by mitochondrial enoyl-[acyl-carrier protein] reductase / trans-2-enoyl-CoA reductase: ETR1.
- trans-Dec-2-enoyl-CoA <=> Decanoyl-CoA. Decanoyl-CoA + NADP+ <=> trans-Dec-2-enoyl-CoA + NADPH + H+ (R04753, EC 1.3.1.38). Catalysed by mitochondrial enoyl-[acyl-carrier protein] reductase / trans-2-enoyl-CoA reductase: ETR1.
- 2-trans-Dodecenoyl-CoA <=> Lauroyl-CoA. Lauroyl-CoA + NADP+ <=> 2-trans-Dodecenoyl-CoA + NADPH + H+ (R03856, EC 1.3.1.38). Catalysed by mitochondrial enoyl-[acyl-carrier protein] reductase / trans-2-enoyl-CoA reductase: ETR1.
- trans-Tetradec-2-enoyl-CoA <=> Tetradecanoyl-CoA. Tetradecanoyl-CoA + NADP+ <=> trans-Tetradec-2-enoyl-CoA + NADPH + H+ (R03989, EC 1.3.1.38). Catalysed by mitochondrial enoyl-[acyl-carrier protein] reductase / trans-2-enoyl-CoA reductase: ETR1.
- trans-Hexadec-2-enoyl-CoA <=> Palmitoyl-CoA. Palmitoyl-CoA + NADP+ <=> trans-Hexadec-2-enoyl-CoA + NADPH + H+ (R01278, EC 1.3.1.38). Catalysed by mitochondrial enoyl-[acyl-carrier protein] reductase / trans-2-enoyl-CoA reductase: ETR1.
- Cycloartenol <=> 24-Methylidenecycloartanol. Cycloartenol + S-Adenosyl-L-methionine <=> 24-Methylidenecycloartanol + S-Adenosyl-L-homocysteine (R07481, EC 2.1.1.41). Catalysed by sterol 24-C-methyltransferase: ERG6.
- Obtusifoliol <=> 4alpha-Methyl-5alpha-ergosta-8,14,24(28)-trien-3beta-ol. Obtusifoliol + 3 [Reduced NADPH---hemoprotein reductase] + 3 Oxygen <=> 4alpha-Methyl-5alpha-ergosta-8,14,24(28)-trien-3beta-ol + Formate + 3 [Oxidized NADPH---hemoprotein reductase] + 4 H2O (R05731, EC 1.14.14.154). Catalysed by sterol 14alpha-demethylase: ERG11.
- 4alpha-Methyl-5alpha-ergosta-8,14,24(28)-trien-3beta-ol <=> 4alpha-Methylfecosterol. 4alpha-Methyl-5alpha-ergosta-8,14,24(28)-trien-3beta-ol + NADPH + H+ <=> 4alpha-Methylfecosterol + NADP+ (R07483, EC 1.3.1.70). Catalysed by Delta14-sterol reductase: ERG24.
- Delta7-Avenasterol <=> 5-Dehydroavenasterol. Delta7-Avenasterol + 2 Ferrocytochrome b5 + Oxygen + 2 H+ <=> 5-Dehydroavenasterol + 2 Ferricytochrome b5 + 2 H2O (R07486, EC 1.14.19.20). Catalysed by Delta7-sterol 5-desaturase: ERG3.
- 3-Oxopropanoate <=> 3-Hydroxypropanoate. 3-Hydroxypropanoate + NADP+ <=> 3-Oxopropanoate + NADPH + H+ (R09289, EC 1.1.1.-). Catalysed by 3-hydroxy acid dehydrogenase / malonic semialdehyde reductase: ORA1 (YMR226C).
- Lathosterol <=> 7-Dehydrocholesterol. Lathosterol + 2 Ferrocytochrome b5 + Oxygen + 2 H+ <=> 7-Dehydrocholesterol + 2 Ferricytochrome b5 + 2 H2O (R07215, EC 1.14.19.20). Catalysed by Delta7-sterol 5-desaturase: ERG3.
- OPC8-CoA <=> trans-2-Enoyl-OPC8-CoA. OPC8-CoA + FAD <=> trans-2-Enoyl-OPC8-CoA + FADH2 (R07888, EC 1.3.3.6). Catalysed by acyl-CoA oxidase: POX1.
- 3-Oxo-OPC8-CoA <=> OPC6-CoA. OPC6-CoA + Acetyl-CoA <=> CoA + 3-Oxo-OPC8-CoA (R07891, EC 2.3.1.16). Catalysed by acetyl-CoA acyltransferase 1: POT1.
- OPC6-CoA <=> trans-2-Enoyl-OPC6-CoA. OPC6-CoA + FAD <=> trans-2-Enoyl-OPC6-CoA + FADH2 (R07892, EC 1.3.3.6). Catalysed by acyl-CoA oxidase: POX1.
- 3-Oxo-OPC6-CoA <=> OPC4-CoA. OPC4-CoA + Acetyl-CoA <=> CoA + 3-Oxo-OPC6-CoA (R07895, EC 2.3.1.16). Catalysed by acetyl-CoA acyltransferase 1: POT1.
- OPC4-CoA <=> trans-2-Enoyl-OPC4-CoA. OPC4-CoA + FAD <=> trans-2-Enoyl-OPC4-CoA + FADH2 (R07896, EC 1.3.3.6). Catalysed by acyl-CoA oxidase: POX1.
- 3-Oxo-OPC4-CoA <=> (+)-7-Isojasmonic acid CoA. (+)-7-Isojasmonic acid CoA + Acetyl-CoA <=> CoA + 3-Oxo-OPC4-CoA (R07899, EC 2.3.1.16). Catalysed by acetyl-CoA acyltransferase 1: POT1.
- Pyruvate <=> Oxaloacetate. ATP + Pyruvate + HCO3- <=> ADP + Orthophosphate + Oxaloacetate (R00344, EC 6.4.1.1). Catalysed by pyruvate carboxylase: PYC2 (YBR218C), PYC1 (YGL062W).
- 2-Oxoglutarate <=> L-Glutamate. L-Glutamate + NADP+ + H2O <=> 2-Oxoglutarate + Ammonia + NADPH + H+ (R00248, EC 1.4.1.4). Catalysed by glutamate dehydrogenase (NADP+): GDH3 (YAL062W), GDH1 (YOR375C).
- D-Erythrose 4-phosphate + Glycerone phosphate <=> Sedoheptulose 1,7-bisphosphate. Sedoheptulose 1,7-bisphosphate <=> Glycerone phosphate + D-Erythrose 4-phosphate (R01829, EC 4.1.2.13). Catalysed by fructose-bisphosphate aldolase, class II: FBA1.
- trans-Anhydromevalonate 5-phosphate <=> Isopentenyl phosphate. trans-Anhydromevalonate 5-phosphate <=> Isopentenyl phosphate + CO2 (R12895, EC 4.1.1.126). Catalysed by flavin prenyltransferase: PAD1 (YDR538W).
- Dolichyl phosphate D-mannose + [Protein]-L-serine <=> (Man)1 (Ser/Thr)1. Dolichyl phosphate D-mannose + [Protein]-L-serine <=> Dolichyl phosphate + G13027 (R07620, EC 2.4.1.109). Catalysed by dolichyl-phosphate-mannose-protein mannosyltransferase: PMT2 (YAL023C), PMT5 (YDL093W), PMT1 (YDL095W), PMT7 (YDR307W), PMT6 (YGR199W), PMT4 (YJR143C), PMT3 (YOR321W).
- 5-Oxopentanoate <=> Glutarate. 5-Oxopentanoate + NAD+ + H2O <=> Glutarate + NADH + H+ (R02401, EC 1.2.1.20). Catalysed by succinate-semialdehyde dehydrogenase / glutarate-semialdehyde dehydrogenase: UGA2.
- L-Glutamate <=> L-Glutamyl-tRNA(Glu). tRNA(Glu) + L-Glutamate + ATP <=> L-Glutamyl-tRNA(Glu) + Diphosphate + AMP (R05578, EC 6.1.1.17). Catalysed by glutamyl-tRNA synthetase: GUS1 (YGL245W), MSE1 (YOL033W).
- Malonyl-[acp] methyl ester <=> 3-Ketoglutaryl-[acp] methyl ester. Malonyl-[acp] methyl ester + Malonyl-[acyl-carrier protein] <=> 3-Ketoglutaryl-[acp] methyl ester + CO2 + Acyl-carrier protein (R10115, EC 2.3.1.179). Catalysed by 3-oxoacyl-[acyl-carrier-protein] synthase II: CEM1.
- 3-Ketoglutaryl-[acp] methyl ester <=> 3-Hydroxyglutaryl-[acp] methyl ester. 3-Ketoglutaryl-[acp] methyl ester + NADPH + H+ <=> 3-Hydroxyglutaryl-[acp] methyl ester + NADP+ (R10116, EC 1.1.1.100). Catalysed by 3-oxoacyl-[acyl-carrier protein] reductase: OAR1.
- Glutaryl-[acp] methyl ester <=> 3-Ketopimeloyl-[acp] methyl ester. Glutaryl-[acp] methyl ester + Malonyl-[acyl-carrier protein] <=> 3-Ketopimeloyl-[acp] methyl ester + CO2 + Acyl-carrier protein (R10119, EC 2.3.1.179). Catalysed by 3-oxoacyl-[acyl-carrier-protein] synthase II: CEM1.
- 3-Ketopimeloyl-[acp] methyl ester <=> 3-Hydroxypimeloyl-[acp] methyl ester. 3-Ketopimeloyl-[acp] methyl ester + NADPH + H+ <=> 3-Hydroxypimeloyl-[acp] methyl ester + NADP+ (R10120, EC 1.1.1.100). Catalysed by 3-oxoacyl-[acyl-carrier protein] reductase: OAR1.
- 4-Hydroxy-3-polyprenylbenzoate <=> 2-Polyprenylphenol. 2-Polyprenylphenol + CO2 <=> 4-Hydroxy-3-polyprenylbenzoate (R04985, EC 4.1.1.98). Catalysed by flavin prenyltransferase: PAD1.
- 5-Methoxy-2-methyl-3-(all-trans-polyprenyl)benzene-1,4-diol <=> 3-Demethylubiquinol. 5-Methoxy-2-methyl-3-(all-trans-polyprenyl)benzene-1,4-diol + Reduced acceptor + Oxygen <=> 3-Demethylubiquinol + Acceptor + H2O (R12067, EC 1.14.99.60). Catalysed by 3-demethoxyubiquinol 3-hydroxylase: CAT5.
- D-Glucuronate <=> L-Gulonate. L-Gulonate + NADP+ <=> D-Glucuronate + NADPH + H+ (R01481, EC 1.1.1.2). Catalysed by alcohol dehydrogenase (NADP+): ADH7 (YCR105W), ADH6 (YMR318C).
- Xylitol <=> D-Xylulose. Xylitol + NAD+ <=> D-Xylulose + NADH + H+ (R01896, EC 1.1.1.14, 1.1.1.9). Catalysed by L-iditol 2-dehydrogenase: SOR2 (YDL246C), SOR1 (YJR159W); D-xylulose reductase: XYL2 (YLR070C).
- D-Xylulose <=> D-Xylulose 5-phosphate. ATP + D-Xylulose <=> ADP + D-Xylulose 5-phosphate (R01639, EC 2.7.1.17). Catalysed by xylulokinase: XKS1 (YGR194C).
- 2-Methylcitrate <=> (Z)-But-2-ene-1,2,3-tricarboxylate. 2-Methylcitrate <=> (Z)-But-2-ene-1,2,3-tricarboxylate + H2O (R04424, EC 4.2.1.79). Catalysed by 2-methylcitrate dehydratase: PDH1 (YPR002W).
- (2S,3R)-3-Hydroxybutane-1,2,3-tricarboxylate <=> Succinate. (2S,3R)-3-Hydroxybutane-1,2,3-tricarboxylate <=> Pyruvate + Succinate (R00409, EC 4.1.3.30). Catalysed by isocitrate/methylisocitrate lyase: ICL1, ICL2.
- L-Leucine <=> 4-Methyl-2-oxopentanoate. L-Leucine + 2-Oxoglutarate <=> 4-Methyl-2-oxopentanoate + L-Glutamate (R01090, EC 2.6.1.42). Catalysed by branched-chain amino acid aminotransferase: BAT1, BAT2.
- D-Fructose 6-phosphate <=> D-Mannose 6-phosphate. D-Mannose 6-phosphate <=> D-Fructose 6-phosphate (R00772, EC 5.3.1.8). Catalysed by mannose-6-phosphate isomerase: PMI40 (YER003C).
- Oxaloacetate <=> L-Aspartate. L-Aspartate + 2-Oxoglutarate <=> Oxaloacetate + L-Glutamate (R00355, EC 2.6.1.1). Catalysed by aspartate aminotransferase, cytoplasmic: AAT2; aspartate aminotransferase, mitochondrial: AAT1.
- Pyruvate <=> L-Alanine. L-Alanine + 2-Oxoglutarate <=> Pyruvate + L-Glutamate (R00258, EC 2.6.1.2). Catalysed by alanine transaminase: ALT2 (YDR111C), ALT1 (YLR089C).
- Acetate <=> Acetyl-CoA. ATP + Acetate + CoA <=> AMP + Diphosphate + Acetyl-CoA (R00235, EC 6.2.1.1). Catalysed by acetyl-CoA synthetase: ACS1 (YAL054C), ACS2 (YLR153C).
- 2-Oxo-3-hydroxy-4-phosphobutanoate <=> O-Phospho-4-hydroxy-L-threonine. O-Phospho-4-hydroxy-L-threonine + 2-Oxoglutarate <=> 2-Oxo-3-hydroxy-4-phosphobutanoate + L-Glutamate (R05085, EC 2.6.1.52). Catalysed by phosphoserine aminotransferase: SER1.
- Pyridoxine phosphate <=> Pyridoxal phosphate. Pyridoxine phosphate + Oxygen <=> Hydrogen peroxide + Pyridoxal phosphate (R00278, EC 1.4.3.5). Catalysed by pyridoxamine 5'-phosphate oxidase: PDX3 (YBR035C), YGR017W.
- AMP <=> IMP. AMP + H2O <=> IMP + Ammonia (R00181, EC 3.5.4.6). Catalysed by AMP deaminase: AMD1 (YML035C).
- IMP <=> Inosine. IMP + H2O <=> Inosine + Orthophosphate (R01126, EC 3.1.3.99, 3.1.3.-). Catalysed by IMP and pyridine-specific 5'-nucleotidase: ISN1 (YOR155C).
- Inosine <=> Hypoxanthine. Inosine + Orthophosphate <=> Hypoxanthine + alpha-D-Ribose 1-phosphate (R01863, EC 2.4.2.1). Catalysed by purine-nucleoside phosphorylase: PNP1.
- 2-trans,6-trans-Farnesal <=> Farnesoic acid. 2-trans,6-trans-Farnesal + NAD+ + H2O <=> Farnesoic acid + NADH + H+ (R08146, EC 1.2.1.3). Catalysed by aldehyde dehydrogenase (NAD+): ALD5, HFD1, ALD3, ALD2, ALD4, ALD6.
- (S)-Allantoin <=> Allantoate. (S)-Allantoin + H2O <=> Allantoate (R02425, EC 3.5.2.5). Catalysed by allantoinase: DAL1 (YIR027C).
- Allantoate <=> Urea. Allantoate + H2O <=> (S)-Ureidoglycolate + Urea (R02422, EC 3.5.3.4). Catalysed by allantoicase: DAL2 (YIR029W).
- L-Threonine <=> 2-Oxobutanoate. L-Threonine <=> 2-Oxobutanoate + Ammonia (R00996, EC 4.3.1.19). Catalysed by threonine dehydratase: ILV1 (YER086W); L-serine/L-threonine ammonia-lyase: CHA1 (YCL064C).
- Ammonia <=> L-Glutamine. ATP + L-Glutamate + Ammonia <=> ADP + Orthophosphate + L-Glutamine (R00253, EC 6.3.1.2). Catalysed by glutamine synthetase: GLN1 (YPR035W).
- (2R)-3-Sulfolactate <=> 3-Sulfopyruvate. (2R)-3-Sulfolactate + NAD+ <=> 3-Sulfopyruvate + NADH + H+ (R07136, EC 1.1.1.37). Catalysed by malate dehydrogenase: MDH3, MDH1, MDH2.
- L-Aspartate <=> beta-Alanine. L-Aspartate <=> beta-Alanine + CO2 (R00489, EC 4.1.1.15). Catalysed by glutamate decarboxylase: GAD1.
- O-Phospho-L-homoserine <=> L-Threonine. O-Phospho-L-homoserine + H2O <=> L-Threonine + Orthophosphate (R01466, EC 4.2.3.1). Catalysed by threonine synthase: THR4 (YCR053W).
- (GlcNAc)2 (Man)5 (Asn)1 => (GlcNAc)2 (Man)9 (Asn)1. GDP-D-mannose + G10694 <=> GDP + G01813 (R08599, EC 2.4.1.232). Catalysed by alpha 1,6-mannosyltransferase: OCH1 (YGL038C).
- L-Serine <=> Pyruvate. L-Serine <=> Pyruvate + Ammonia (R00220, EC 4.3.1.17, 4.3.1.19). Catalysed by threonine dehydratase: ILV1; L-serine/L-threonine ammonia-lyase: CHA1.
- 8-Amino-7-(carboxyamino)nonanoate <=> Dethiobiotin. 8-Amino-7-(carboxyamino)nonanoate + ATP <=> Dethiobiotin + ADP + Orthophosphate (R12934, EC 6.3.3.3). Catalysed by dethiobiotin synthetase: BIO4.
- N-Acetyl-alpha-D-galactosamine 1-phosphate <=> UDP-N-acetyl-D-galactosamine. UTP + N-Acetyl-alpha-D-galactosamine 1-phosphate <=> Diphosphate + UDP-N-acetyl-D-galactosamine (R10183, EC 2.7.7.83). Catalysed by UDP-N-acetylglucosamine/UDP-N-acetylgalactosamine diphosphorylase: QRI1.
- Testosterone <=> Dihydrotestosterone. Dihydrotestosterone + NADP+ <=> Testosterone + NADPH + H+ (R02497, EC 1.3.1.22). Catalysed by 3-oxo-5-alpha-steroid 4-dehydrogenase 3 / polyprenol reductase: DFG10 (YIL049W).
- S-Adenosyl-L-homocysteine <=> L-Homocysteine. S-Adenosyl-L-homocysteine + H2O <=> Adenosine + L-Homocysteine (R00192, EC 3.13.2.1). Catalysed by adenosylhomocysteinase: SAH1 (YER043C).
- 1D-myo-Inositol 3-phosphate <=> myo-Inositol. 1D-myo-Inositol 3-phosphate + H2O <=> myo-Inositol + Orthophosphate (R01187, EC 3.1.3.25). Catalysed by myo-inositol-1(or 4)-monophosphatase: INM2 (YDR287W), INM1 (YHR046C).
- Glycerone <=> Glycerone phosphate. ATP + Glycerone <=> ADP + Glycerone phosphate (R01011, EC 2.7.1.29). Catalysed by triose/dihydroxyacetone kinase / FAD-AMP lyase (cyclizing): DAK2 (YFL053W), DAK1 (YML070W).
- N4-Acetylaminobutanal <=> 4-Acetamidobutanoate. N4-Acetylaminobutanal + NAD+ + H2O <=> 4-Acetamidobutanoate + NADH + H+ (R05050, EC 1.2.1.3). Catalysed by aldehyde dehydrogenase (NAD+): ALD5, HFD1, ALD3, ALD2, ALD4, ALD6.
- D-erythro-3-Methylmalate <=> 2-Oxobutanoate. 2-Oxobutanoate + CO2 + NADH + H+ <=> D-erythro-3-Methylmalate + NAD+ (R00994, EC 1.1.1.85). Catalysed by 3-isopropylmalate dehydrogenase: LEU2.
- 2,5-Dioxopentanoate <=> 2-Oxoglutarate. 2,5-Dioxopentanoate + NADP+ + H2O <=> 2-Oxoglutarate + NADPH + H+ (R00264, EC 1.2.1.3). Catalysed by aldehyde dehydrogenase (NAD+): ALD5, HFD1, ALD3, ALD2, ALD4, ALD6.
- 5-(2-Hydroxyethyl)-4-methylthiazole <=> 4-Methyl-5-(2-phosphooxyethyl)thiazole. ATP + 5-(2-Hydroxyethyl)-4-methylthiazole <=> ADP + 4-Methyl-5-(2-phosphooxyethyl)thiazole (R04448, EC 2.7.1.50). Catalysed by thiamine-phosphate diphosphorylase / hydroxyethylthiazole kinase: THI6.
- 4-Amino-5-hydroxymethyl-2-methylpyrimidine <=> 4-Amino-2-methyl-5-(phosphooxymethyl)pyrimidine. ATP + 4-Amino-5-hydroxymethyl-2-methylpyrimidine <=> ADP + 4-Amino-2-methyl-5-(phosphooxymethyl)pyrimidine (R03471, EC 2.7.1.49). Catalysed by hydroxymethylpyrimidine/phosphomethylpyrimidine kinase / thiaminase: THI20, THI21.
- 4-Amino-5-hydroxymethyl-2-methylpyrimidine diphosphate + 4-Methyl-5-(2-phosphooxyethyl)thiazole <=> Thiamin monophosphate. 4-Amino-5-hydroxymethyl-2-methylpyrimidine diphosphate + 4-Methyl-5-(2-phosphooxyethyl)thiazole <=> Diphosphate + Thiamin monophosphate (R03223, EC 2.5.1.3). Catalysed by thiamine-phosphate diphosphorylase / hydroxyethylthiazole kinase: THI6.
- 1D-myo-Inositol 1,3,4,6-tetrakisphosphate <=> 1D-myo-Inositol 1,3,4,5,6-pentakisphosphate. ATP + 1D-myo-Inositol 1,3,4,6-tetrakisphosphate <=> ADP + 1D-myo-Inositol 1,3,4,5,6-pentakisphosphate (R03478, EC 2.7.1.140). Catalysed by inositol-polyphosphate multikinase: ARG82 (YDR173C).
- 1D-myo-Inositol 1,3,4,5,6-pentakisphosphate <=> Phytic acid. Phytic acid + ADP <=> 1D-myo-Inositol 1,3,4,5,6-pentakisphosphate + ATP (R05202, EC 2.7.1.158). Catalysed by inositol-pentakisphosphate 2-kinase: IPK1 (YDR315C).
- Pectate <=> Digalacturonate. Pectate + H2O <=> Digalacturonate + Pectate (R02360, EC 3.2.1.15). Catalysed by polygalacturonase: PGU1 (YJR153W).
- L-Arogenate <=> L-Phenylalanine. L-Arogenate <=> L-Phenylalanine + H2O + CO2 (R00691, EC 4.2.1.51). Catalysed by prephenate dehydratase: PHA2.
- L-Glutamate 5-semialdehyde <=> L-Glutamate. L-Glutamate 5-semialdehyde + NADP+ + H2O <=> L-Glutamate + NADPH + H+ (R13148, EC 1.2.1.88). Catalysed by 1-pyrroline-5-carboxylate dehydrogenase: PUT2 (YHR037W).
- O-Acetyl-L-serine + Hydrogen sulfide <=> L-Cysteine. O-Acetyl-L-serine + Hydrogen sulfide <=> L-Cysteine + Acetate (R00897, EC 2.5.1.47). Catalysed by cysteine synthase: MCY1 (YGR012W); O-acetylhomoserine/O-acetylserine sulfhydrylase: MET17 (YLR303W).
- Hexadecanoic acid <=> Palmitoyl-CoA. ATP + Hexadecanoic acid + CoA <=> AMP + Palmitoyl-CoA + Diphosphate (R01280, EC 6.2.1.3). Catalysed by long-chain-fatty-acid---CoA ligase: FAA2 (YER015W), FAA3 (YIL009W), FAA4 (YMR246W), FAA1 (YOR317W).
- Ubiquinone + Succinate <=> Ubiquinol + Fumarate (R13223, EC 1.3.5.1). Catalysed by succinate dehydrogenase (ubiquinone) flavoprotein subunit: SDH9, SDH1; succinate dehydrogenase (ubiquinone) iron-sulfur subunit: SDH2.
- D-Ribose 5-phosphate <=> 5-Phospho-alpha-D-ribose 1-diphosphate. ATP + D-Ribose 5-phosphate <=> AMP + 5-Phospho-alpha-D-ribose 1-diphosphate (R01049, EC 2.7.6.1). Catalysed by ribose-phosphate pyrophosphokinase: PRS4 (YBL068W), PRS2 (YER099C), PRS3 (YHL011C), PRS1 (YKL181W), PRS5 (YOL061W).
- (Glc)3 (GlcNAc)2 (Man)9 (PP-Dol)1 + Protein asparagine <=> Dolichyl diphosphate + (Glc)3 (GlcNAc)2 (Man)9 (Asn)1. Protein asparagine + G00008 <=> Dolichyl diphosphate + G00009 (R05976, EC 2.4.99.18). Catalysed by dolichyl-diphosphooligosaccharide---protein glycosyltransferase subunit 4: OST4 (YDL232W); dolichyl-diphosphooligosaccharide---protein glycosyltransferase: STT3 (YGL022W); dolichyl-diphosphooligosaccharide---protein glycosyltransferase subunit 1 (ribophorin I): OST1 (YJL002C); dolichyl-diphosphooligosaccharide---protein glycosyltransferase subunit 2 (ribophorin II): SWP1 (YMR149W); dolichyl-diphosphooligosaccharide---protein glycosyltransferase subunit DAD1/OST2: OST2 (YOR103C); dolichyl-diphosphooligosaccharide---protein glycosyltransferase subunit 3/6: OST6 (YML019W), OST3 (YOR085W); dolichyl-diphosphooligosaccharide---protein glycosyltransferase subunit DDOST/WBP1: WBP1 (YEL002C); dolichyl-diphosphooligosaccharide---protein glycosyltransferase subunit 5: OST5 (YGL226C-A).
- ADP + Orthophosphate <=> ATP + H2O. ATP + H2O <=> ADP + Orthophosphate (R00086, EC 3.6.1.5). Catalysed by Golgi apyrase: YND1 (YER005W).
- D-Ribose 5-phosphate + D-Glyceraldehyde 3-phosphate + L-Glutamine <=> Pyridoxal phosphate. D-Ribose 5-phosphate + D-Glyceraldehyde 3-phosphate + L-Glutamine <=> Pyridoxal phosphate + L-Glutamate + 3 H2O + Orthophosphate (R10089, EC 4.3.3.6). Catalysed by pyridoxal 5'-phosphate synthase pdxS subunit: SNZ3 (YFL059W), SNZ1 (YMR096W), SNZ2 (YNL333W); pyridoxal 5'-phosphate synthase pdxT subunit: SNO3 (YFL060C), SNO1 (YMR095C), SNO2 (YNL334C).
- 2-Oxoadipate <=> Glutaryl-CoA. 2-Oxoadipate + CoA + NAD+ <=> Glutaryl-CoA + CO2 + NADH + H+ (R01933, EC 1.2.1.-). Catalysed by dihydrolipoyl dehydrogenase: LPD1; 2-oxoglutarate dehydrogenase E2 component (dihydrolipoamide succinyltransferase): KGD2.
- Malonyl-[acyl-carrier protein] + Hexadecanoyl-[acp] <=> 3-Oxostearoyl-[acp]. Hexadecanoyl-[acp] + Malonyl-[acyl-carrier protein] <=> 3-Oxostearoyl-[acp] + Acyl-carrier protein + CO2 (R07762, EC 2.3.1.179, 2.3.1.199). Catalysed by 3-oxoacyl-[acyl-carrier-protein] synthase II: CEM1; fatty acid elongase 2: ELO2 (YCR034W), ELO1 (YJL196C); fatty acid elongase 3: ELO3 (YLR372W).
- 3-Oxostearoyl-[acp] <=> (3R)-3-Hydroxyoctadecanoyl-[acyl-carrier protein]. 3-Oxostearoyl-[acp] + NADPH + H+ <=> (3R)-3-Hydroxyoctadecanoyl-[acyl-carrier protein] + NADP+ (R07763, EC 1.1.1.100). Catalysed by 3-oxoacyl-[acyl-carrier protein] reductase: OAR1.
- Hexadecanoic acid <=> Palmitoyl-CoA. Palmitoyl-CoA + H2O <=> CoA + Hexadecanoic acid (R01274, EC 3.1.2.2). Catalysed by acyl-coenzyme A thioesterase 1/2/4: TES1 (YJR019C).
- Retinol <=> Retinal. Retinol + NAD+ <=> Retinal + NADH + H+ (R02124, EC 1.1.1.1). Catalysed by S-(hydroxymethyl)glutathione dehydrogenase / alcohol dehydrogenase: SFA1 (YDL168W); alcohol dehydrogenase, propanol-preferring: ADH5 (YBR145W), ADH3 (YMR083W), ADH2 (YMR303C), ADH1 (YOL086C).
- CoA <=> Acyl-carrier protein. CoA + Apo-[acyl-carrier protein] <=> Adenosine 3',5'-bisphosphate + Acyl-carrier protein (R01625, EC 2.7.8.7, 2.7.8.-). Catalysed by holo-[acyl-carrier protein] synthase: PPT2 (YPL148C); 4'-phosphopantetheinyl transferase: LYS5 (YGL154C).
- Hexadecanoyl-[acp] <=> Palmitoyl-CoA. Hexadecanoyl-[acp] + CoA <=> Palmitoyl-CoA + Acyl-carrier protein (R10700, EC 2.3.1.86). Catalysed by fatty acid synthase subunit beta, fungi type: FAS1.
- Malonyl-CoA <=> Very-long-chain 3-oxoacyl-CoA. Very-long-chain acyl-CoA + Malonyl-CoA <=> Very-long-chain 3-oxoacyl-CoA + CO2 + CoA (R10825, EC 2.3.1.199). Catalysed by fatty acid elongase 2: ELO2, ELO1; fatty acid elongase 3: ELO3.
- Episterol <=> 5,7,24(28)-Ergostatrienol. Episterol + 2 Ferrocytochrome b5 + Oxygen + 2 H+ <=> 5,7,24(28)-Ergostatrienol + 2 Ferricytochrome b5 + 2 H2O (R07505). Catalysed by Delta7-sterol 5-desaturase: ERG3.
- Carnosine <=> beta-Alanyl-N(pi)-methyl-L-histidine. S-Adenosyl-L-methionine + Carnosine <=> S-Adenosyl-L-homocysteine + beta-Alanyl-N(pi)-methyl-L-histidine (R02144, EC 2.1.1.22). Catalysed by carnosine N-methyltransferase: YNL092W.
- 3-Oxopropanoate <=> beta-Alanine. beta-Alanine + 2-Oxoglutarate <=> 3-Oxopropanoate + L-Glutamate (R00908, EC 2.6.1.19). Catalysed by 4-aminobutyrate aminotransferase / (S)-3-amino-2-methylpropionate transaminase: UGA1.
- Propanoyl-CoA <=> 2-Methylacetoacetyl-CoA. Propanoyl-CoA + Acetyl-CoA <=> CoA + 2-Methylacetoacetyl-CoA (R00927, EC 2.3.1.16). Catalysed by acetyl-CoA acyltransferase 1: POT1.
- 2,5-Dichloro-4-oxohex-2-enedioate <=> 2,5-Dichloro-carboxymethylenebut-2-en-4-olide. 2,5-Dichloro-carboxymethylenebut-2-en-4-olide + H2O <=> 2,5-Dichloro-4-oxohex-2-enedioate (R06835, EC 3.1.1.45). Catalysed by carboxymethylenebutenolidase: YDL086W.
- L-Glutamate <=> L-Glutamine. L-Glutamine + H2O <=> L-Glutamate + Ammonia (R00256, EC 6.3.5.5). Catalysed by carbamoyl-phosphate synthase large subunit: CPA2; carbamoyl-phosphate synthase small subunit: CPA1; carbamoyl-phosphate synthase / aspartate carbamoyltransferase: URA2.
- 2-Oxoglutaramate <=> 2-Oxoglutarate. 2-Oxoglutaramate + H2O <=> 2-Oxoglutarate + Ammonia (R00269, EC 3.5.1.3). Catalysed by omega-amidase: NIT3 (YLR351C).
- 2-Oxoglutarate <=> L-Glutamate. 2 L-Glutamate + NAD+ <=> L-Glutamine + 2-Oxoglutarate + NADH + H+ (R00093, EC 1.4.1.14). Catalysed by glutamate synthase (NADH): GLT1 (YDL171C).
- L-Glutamate <=> (S)-1-Pyrroline-5-carboxylate. (S)-1-Pyrroline-5-carboxylate + NAD+ + 2 H2O <=> L-Glutamate + NADH + H+ (R00707, EC 1.2.1.88). Catalysed by 1-pyrroline-5-carboxylate dehydrogenase: PUT2.
- 2-Oxoglutarate <=> L-Glutamate. L-Glutamate + NAD+ + H2O <=> 2-Oxoglutarate + Ammonia + NADH + H+ (R00243, EC 1.4.1.2). Catalysed by glutamate dehydrogenase: GDH2 (YDL215C).
- (4R)-4-Hydroxy-2-oxoglutarate <=> L-erythro-4-Hydroxyglutamate. L-erythro-4-Hydroxyglutamate + 2-Oxoglutarate <=> (4R)-4-Hydroxy-2-oxoglutarate + L-Glutamate (R05052, EC 2.6.1.1). Catalysed by aspartate aminotransferase, cytoplasmic: AAT2; aspartate aminotransferase, mitochondrial: AAT1.
- L-erythro-4-Hydroxyglutamate <=> L-1-Pyrroline-3-hydroxy-5-carboxylate. L-1-Pyrroline-3-hydroxy-5-carboxylate + NAD+ + 2 H2O <=> L-erythro-4-Hydroxyglutamate + NADH + H+ (R04444, EC 1.2.1.88). Catalysed by 1-pyrroline-5-carboxylate dehydrogenase: PUT2.
- L-erythro-4-Hydroxyglutamate <=> L-1-Pyrroline-3-hydroxy-5-carboxylate. L-1-Pyrroline-3-hydroxy-5-carboxylate + NADP+ + 2 H2O <=> L-erythro-4-Hydroxyglutamate + NADPH + H+ (R04445, EC 1.2.1.88). Catalysed by 1-pyrroline-5-carboxylate dehydrogenase: PUT2.
- L-erythro-4-Hydroxyglutamate <=> L-4-Hydroxyglutamate semialdehyde. L-erythro-4-Hydroxyglutamate + NADH + H+ <=> L-4-Hydroxyglutamate semialdehyde + NAD+ + H2O (R05051, EC 1.2.1.88). Catalysed by 1-pyrroline-5-carboxylate dehydrogenase: PUT2.
- L-Serine + Glyoxylate <=> Glycine + Hydroxypyruvate. L-Serine + Pyruvate <=> Hydroxypyruvate + L-Alanine (R00585, EC 2.6.1.51). Catalysed by alanine-glyoxylate transaminase / serine-glyoxylate transaminase / serine-pyruvate transaminase: AGX1.
- Pyridoxine <=> Pyridoxine phosphate. ATP + Pyridoxine <=> ADP + Pyridoxine phosphate (R01909, EC 2.7.1.35). Catalysed by pyridoxine kinase: BUD16 (YEL029C), BUD17 (YNR027W).
- Glycine <=> L-Threonine. L-Threonine <=> Glycine + Acetaldehyde (R00751, EC 4.1.2.48). Catalysed by threonine aldolase: GLY1 (YEL046C).
- alpha-Aminopropiononitrile <=> Alanine. alpha-Aminopropiononitrile + 2 H2O <=> Alanine + Ammonia (R03542, EC 3.5.5.1). Catalysed by nitrilase: NIT1 (YIL164C).
- gamma-Amino-gamma-cyanobutanoate <=> Glutamate. gamma-Amino-gamma-cyanobutanoate + 2 H2O <=> Glutamate + Ammonia (R01887, EC 3.5.5.1). Catalysed by nitrilase: NIT1.
- Pyruvate <=> (S)-Lactate. (S)-Lactate + 2 Ferricytochrome c <=> Pyruvate + 2 Ferrocytochrome c + 2 H+ (R00196, EC 1.1.2.3). Catalysed by L-lactate dehydrogenase (cytochrome): CYB2 (YML054C).
- Acetate <=> Acetyl-CoA. Acetyl-CoA + H2O <=> CoA + Acetate (R00227, EC 3.1.2.1). Catalysed by acetyl-CoA hydrolase: ACH1 (YBL015W).
- Acetate <=> Acetyl adenylate. ATP + Acetate <=> Diphosphate + Acetyl adenylate (R00316, EC 6.2.1.1). Catalysed by acetyl-CoA synthetase: ACS1, ACS2.
- Acetyl adenylate <=> Acetyl-CoA. Acetyl adenylate + CoA <=> AMP + Acetyl-CoA (R00236, EC 6.2.1.1). Catalysed by acetyl-CoA synthetase: ACS1, ACS2.
- Acetaldehyde <=> Acetate. Acetaldehyde + NAD+ + H2O <=> Acetate + NADH + H+ (R00710, EC 1.2.1.3). Catalysed by aldehyde dehydrogenase (NAD+): ALD5, HFD1, ALD3, ALD2, ALD4, ALD6.
- (R)-Lactate <=> Methylglyoxal. (R)-Lactate <=> Methylglyoxal + H2O (R09796, EC 4.2.1.130). Catalysed by D-lactate dehydratase: HSP31 (YDR533C), SNO4 (YMR322C), HSP33 (YOR391C), HSP32 (YPL280W).
- Pyruvate <=> (R)-Lactate. (R)-Lactate + 2 Ferricytochrome c <=> Pyruvate + 2 Ferrocytochrome c + 2 H+ (R00197, EC 1.1.2.4). Catalysed by D-lactate dehydrogenase (cytochrome): DLD1 (YDL174C).
